ecModel_batch (SysBioChalmers/EnzymeConstrained_humanModels): Riboflavin metabolism
Organism: Homo sapiens
9 reactions and 8 genes.

1. (No1)
   FAD [cytosol] + H2O [cytosol] + 4.2735e-07 prot_P22413 [extracellular] -> AMP [cytosol] + FMN [cytosol] + 2 H+ [cytosol]
   Genes: ENPP1

2. (arm)
   FMN + H2O -> pmet_HMR_6507  (cytosol)
   Genes: ACP3 or ACP1 or PXYLP1 or ACP6

3. (No1)
   9.6117e-07 prot_P15309 [extracellular] + pmet_HMR_6507 [cytosol] -> Pi [cytosol] + riboflavin [cytosol]
   Genes: ACP3

4. (No1)
   ATP [cytosol] + riboflavin [cytosol] + 0.0027778 prot_Q969G6 [extracellular] -> ADP [cytosol] + FMN [cytosol] + H+ [cytosol]
   Genes: RFK

5. (No1)
   ATP [cytosol] + FMN [cytosol] + H+ [cytosol] + 3.7534e-05 prot_Q8NFF5 [extracellular] -> FAD [cytosol] + PPi [cytosol]
   Genes: FLAD1

6. (No2)
   1.0767e-06 prot_P24666 [extracellular] + pmet_HMR_6507 [cytosol] -> Pi [cytosol] + riboflavin [cytosol]
   Genes: ACP1

7. (No3)
   0.00033793 prot_Q8TE99 [extracellular] + pmet_HMR_6507 [cytosol] -> Pi [cytosol] + riboflavin [cytosol]
   Genes: PXYLP1

8. (No4)
   1.1574e-06 prot_Q9NPH0 [extracellular] + pmet_HMR_6507 [cytosol] -> Pi [cytosol] + riboflavin [cytosol]
   Genes: ACP6

9. (No1)
   FAD [cytosol] + H+ [cytosol] + NADPH [cytosol] + 0.00092593 prot_P30043 [extracellular] -> FADH2 [cytosol] + NADP+ [cytosol]
   Genes: BLVRB